One subsystem of 364_or_mb1_mdr_rdr_dp_mb2_lib_bz_fix (JorgeAEP/JorgeEspejel_MasterThesis), a genome-scale metabolic model of an organism or community that the file does not name: 4 reactions and 1 gene.
The model file names no subsystems; reactions are grouped by the subsystem or pathway that their identifiers have in BiGG, VMH, KEGG or MetaCyc, so a group may be only a fragment of its pathway.

1. Dihydropyrimidinase (5,6-dihydrouracil), EC 3.5.2.2
   5,6-dihydrouracil + H2O -> N-Carbamoyl-beta-alanine + H+  (cytosol)
   Genes: POLKBP_02790

2. Dihydropyrimidinase (dihydrothymine), EC 3.5.2.2
   5,6-Dihydrothymine + H2O -> 3-Ureidoisobutyrate + H+  (cytosol)
   Genes: POLKBP_02790

3. Dihydrouracil dehydrogenase (NADP), EC 1.3.1.2
   5,6-dihydrouracil + Nicotinamide adenine dinucleotide phosphate <-> H+ + Nicotinamide adenine dinucleotide phosphate - reduced + Uracil  (cytosol)

4. Dihydrothymin dehydrogenase (NADP), EC 1.3.1.2
   5,6-Dihydrothymine + Nicotinamide adenine dinucleotide phosphate <-> H+ + Nicotinamide adenine dinucleotide phosphate - reduced + Thymine  (cytosol)

Subsystem: Pyrimidine catabolism